AGORA2 Campylobacter coli 37 05: Drug metabolism
Organism: Campylobacter coli 37 05
4 reactions and 2 genes.

1. Chloramphenicol Microbiota nitroreduction (CAP_NR)
   Chloramphenicol + proton + Nicotinamide adenine dinucleotide phosphate - reduced <=> Water + Nicotinamide adenine dinucleotide phosphate + Nitrosochloramphenicol  (cytosol)
   Genes: 887301.3.980.peg or 887301.3.981.peg

2. Cytochrome Cbb3 oxidase (Ubiquinol), periplasmatic (CCOuqpp)
   4 proton [cytosol] + 0.5 O2 [cytosol] + Ubiquinol-8 [cytosol] => Water [cytosol] + 4 proton [periplasm] + Ubiquinone-8 [cytosol]

3. Clonazepam Microbiota nitroreduction (CZP_NR)
   Clonazepam + 3 proton + 3 Nicotinamide adenine dinucleotide phosphate - reduced <=> 7-Aminoclonazepam + 2 Water + 3 Nicotinamide adenine dinucleotide phosphate  (cytosol)
   Genes: 887301.3.980.peg or 887301.3.981.peg

4. Nitrazepam Microbiota nitroreduction (NZP_NR)
   3 proton + 3 Nicotinamide adenine dinucleotide phosphate - reduced + Nitrazepam, Benzalin, Neozepam <=> 7-Amino Nitrozepam + 2 Water + 3 Nicotinamide adenine dinucleotide phosphate  (cytosol)
   Genes: 887301.3.980.peg or 887301.3.981.peg

Genes: 887301.3.980.peg, 887301.3.981.peg